A KEGG organism pathway
Organism: Salmonella enterica subsp. arizonae (Prokaryotes > Bacteria > Enterobacteria > Salmonella)
Derived from the reference map by orthology, which does not show that the pathway is active here.

[Reactions]
* UDP-N-acetyl-alpha-D-glucosamine => UDP-N-acetyl-3-(1-carboxyvinyl)-D-glucosamine. Phosphoenolpyruvate + UDP-N-acetyl-alpha-D-glucosamine <=> UDP-N-acetyl-3-(1-carboxyvinyl)-D-glucosamine + Orthophosphate (R00660, EC 2.5.1.7). Catalysed by UDP-N-acetylglucosamine 1-carboxyvinyltransferase: SARI_04318.
* UDP-N-acetyl-3-(1-carboxyvinyl)-D-glucosamine => UDP-N-acetylmuramate. UDP-N-acetylmuramate + NAD+ <=> UDP-N-acetyl-3-(1-carboxyvinyl)-D-glucosamine + NADH + H+ (R03191, EC 1.3.1.98). Catalysed by UDP-N-acetylmuramate dehydrogenase: SARI_03525.
* UDP-N-acetylmuramate => UDP-N-acetylmuramoyl-L-alanine. ATP + UDP-N-acetylmuramate + L-Alanine <=> ADP + Orthophosphate + UDP-N-acetylmuramoyl-L-alanine (R03193, EC 6.3.2.8). Catalysed by UDP-N-acetylmuramate--alanine ligase: SARI_02872.
* UDP-N-acetylmuramoyl-L-alanine => UDP-N-acetylmuramoyl-L-alanyl-D-glutamate. ATP + UDP-N-acetylmuramoyl-L-alanine + D-Glutamate <=> ADP + Orthophosphate + UDP-N-acetylmuramoyl-L-alanyl-D-glutamate (R02783, EC 6.3.2.9). Catalysed by UDP-N-acetylmuramoylalanine--D-glutamate ligase: SARI_02875.
* UDP-N-acetylmuramoyl-L-alanyl-gamma-D-glutamyl-L-lysine + D-Alanyl-D-alanine => UDPMurNAc(oyl-L-Ala-D-gamma-Glu-L-Lys-D-Ala-D-Ala). ATP + UDP-N-acetylmuramoyl-L-alanyl-gamma-D-glutamyl-L-lysine + D-Alanyl-D-alanine <=> ADP + Orthophosphate + UDPMurNAc(oyl-L-Ala-D-gamma-Glu-L-Lys-D-Ala-D-Ala) (R04573, EC 6.3.2.10). Catalysed by UDP-N-acetylmuramoyl-tripeptide--D-alanyl-D-alanine ligase: SARI_02877.
* UDPMurNAc(oyl-L-Ala-D-gamma-Glu-L-Lys-D-Ala-D-Ala) + di-trans,poly-cis-Undecaprenyl phosphate => MurAc(oyl-L-Ala-D-gamma-Glu-L-Lys-D-Ala-D-Ala)-diphospho-undecaprenol. UDPMurNAc(oyl-L-Ala-D-gamma-Glu-L-Lys-D-Ala-D-Ala) + di-trans,poly-cis-Undecaprenyl phosphate <=> UMP + MurAc(oyl-L-Ala-D-gamma-Glu-L-Lys-D-Ala-D-Ala)-diphospho-undecaprenol (R05629, EC 2.7.8.13). Catalysed by phospho-N-acetylmuramoyl-pentapeptide-transferase: SARI_02876.
* MurAc(oyl-L-Ala-D-gamma-Glu-L-Lys-D-Ala-D-Ala)-diphospho-undecaprenol => Undecaprenyl-diphospho-N-acetylmuramoyl-(N-acetylglucosamine)-L-alanyl-gamma-D-glutamyl-L-lysyl-D-alanyl-D-alanine. MurAc(oyl-L-Ala-D-gamma-Glu-L-Lys-D-Ala-D-Ala)-diphospho-undecaprenol + UDP-N-acetyl-alpha-D-glucosamine <=> Undecaprenyl-diphospho-N-acetylmuramoyl-(N-acetylglucosamine)-L-alanyl-gamma-D-glutamyl-L-lysyl-D-alanyl-D-alanine + UDP (R05662, EC 2.4.1.227). Catalysed by UDP-N-acetylglucosamine--N-acetylmuramyl-(pentapeptide) pyrophosphoryl-undecaprenol N-acetylglucosamine transferase: SARI_02873.
* UDP-N-acetylmuramoyl-L-alanyl-D-glutamate => UDP-N-acetylmuramoyl-L-alanyl-gamma-D-glutamyl-meso-2,6-diaminopimelate. ATP + UDP-N-acetylmuramoyl-L-alanyl-D-glutamate + meso-2,6-Diaminoheptanedioate <=> ADP + Orthophosphate + UDP-N-acetylmuramoyl-L-alanyl-gamma-D-glutamyl-meso-2,6-diaminopimelate (R02788, EC 6.3.2.13). Catalysed by UDP-N-acetylmuramoyl-L-alanyl-D-glutamate--2,6-diaminopimelate ligase: SARI_02878.
* UDP-N-acetylmuramoyl-L-alanyl-gamma-D-glutamyl-meso-2,6-diaminopimelate + D-Alanyl-D-alanine => UDP-N-acetylmuramoyl-L-alanyl-D-glutamyl-6-carboxy-L-lysyl-D-alanyl-D-alanine. ATP + UDP-N-acetylmuramoyl-L-alanyl-gamma-D-glutamyl-meso-2,6-diaminopimelate + D-Alanyl-D-alanine <=> ADP + Orthophosphate + UDP-N-acetylmuramoyl-L-alanyl-D-glutamyl-6-carboxy-L-lysyl-D-alanyl-D-alanine (R04617, EC 6.3.2.10). Catalysed by UDP-N-acetylmuramoyl-tripeptide--D-alanyl-D-alanine ligase: SARI_02877.
* UDP-N-acetylmuramoyl-L-alanyl-D-glutamyl-6-carboxy-L-lysyl-D-alanyl-D-alanine + di-trans,poly-cis-Undecaprenyl phosphate => Undecaprenyl-diphospho-N-acetylmuramoyl-L-alanyl-D-glutamyl-meso-2,6-diaminopimeloyl-D-alanyl-D-alanine. UDP-N-acetylmuramoyl-L-alanyl-D-glutamyl-6-carboxy-L-lysyl-D-alanyl-D-alanine + di-trans,poly-cis-Undecaprenyl phosphate <=> UMP + Undecaprenyl-diphospho-N-acetylmuramoyl-L-alanyl-D-glutamyl-meso-2,6-diaminopimeloyl-D-alanyl-D-alanine (R05630, EC 2.7.8.13). Catalysed by phospho-N-acetylmuramoyl-pentapeptide-transferase: SARI_02876.
* Undecaprenyl-diphospho-N-acetylmuramoyl-L-alanyl-D-glutamyl-meso-2,6-diaminopimeloyl-D-alanyl-D-alanine => Undecaprenyl-diphospho-N-acetylmuramoyl-(N-acetylglucosamine)-L-alanyl-D-glutamyl-meso-2,6-diaminopimeloyl-D-alanyl-D-alanine. Undecaprenyl-diphospho-N-acetylmuramoyl-L-alanyl-D-glutamyl-meso-2,6-diaminopimeloyl-D-alanyl-D-alanine + UDP-N-acetyl-alpha-D-glucosamine <=> Undecaprenyl-diphospho-N-acetylmuramoyl-(N-acetylglucosamine)-L-alanyl-D-glutamyl-meso-2,6-diaminopimeloyl-D-alanyl-D-alanine + UDP (R05032, EC 2.4.1.227). Catalysed by UDP-N-acetylglucosamine--N-acetylmuramyl-(pentapeptide) pyrophosphoryl-undecaprenol N-acetylglucosamine transferase: SARI_02873.
* UDP-N-acetyl-3-(1-carboxyvinyl)-D-glucosamine => UDP-N-acetylmuramate. UDP-N-acetylmuramate + NADP+ <=> UDP-N-acetyl-3-(1-carboxyvinyl)-D-glucosamine + NADPH + H+ (R03192, EC 1.3.1.98). Catalysed by UDP-N-acetylmuramate dehydrogenase: SARI_03525.
* D-Alanine <=> D-Alanyl-D-alanine. ATP + 2 D-Alanine <=> ADP + Orthophosphate + D-Alanyl-D-alanine (R01150, EC 6.3.2.4). Catalysed by D-alanine-D-alanine ligase: SARI_02546, SARI_02871.
* trans,trans-Farnesyl diphosphate => di-trans,poly-cis-Undecaprenyl diphosphate. trans,trans-Farnesyl diphosphate + 8 Isopentenyl diphosphate <=> di-trans,poly-cis-Undecaprenyl diphosphate + 8 Diphosphate (R06447, EC 2.5.1.31). Catalysed by undecaprenyl diphosphate synthase: SARI_02781.
* di-trans,poly-cis-Undecaprenyl diphosphate => di-trans,poly-cis-Undecaprenyl phosphate. di-trans,poly-cis-Undecaprenyl diphosphate + H2O <=> di-trans,poly-cis-Undecaprenyl phosphate + Orthophosphate (R05627, EC 3.6.1.27). Catalysed by undecaprenyl-diphosphatase: SARI_04424; undecaprenyl-diphosphatase: SARI_02065.

[Other genes on the map]
* SARI_04299: hypothetical protein [K03814; EC 2.4.99.28]
* SARI_04122: hypothetical protein [K05366; EC 2.4.99.28, 3.4.16.4]
* SARI_02807: hypothetical protein [K05365; EC 2.4.99.28, 3.4.16.4]
* SARI_00346: hypothetical protein [K05367; EC 2.4.99.28]
* SARI_02874: hypothetical protein [K03588; EC 2.4.99.28]
* SARI_02293: hypothetical protein [K05837; EC 2.4.99.28]
* SARI_01038: hypothetical protein [K05515; EC 3.4.16.4]
* SARI_02292: hypothetical protein [K05515; EC 3.4.16.4]
* SARI_01104: hypothetical protein [K03587; EC 3.4.16.4]
* SARI_02879: hypothetical protein [K03587; EC 3.4.16.4]
* SARI_00825: hypothetical protein [K07258; EC 3.4.16.4]
* SARI_02067: hypothetical protein [K07258; EC 3.4.16.4]
* SARI_02296: hypothetical protein [K07258; EC 3.4.16.4]
* SARI_04325: hypothetical protein [K07259; EC 3.4.16.4, 3.4.21.-]
* SARI_00437: hypothetical protein [K21469; EC 3.4.16.4]

This pathway is Peptidoglycan biosynthesis - Salmonella enterica subsp. arizonae.
KEGG pathway ses00550
Class: Metabolism > Glycan biosynthesis and metabolism
